# Cardiolipin Biosynthesis CL(18:2(9Z,12Z)/16:1(9Z)/14:0/20:2(11Z,14Z)) (SMP0217022)

Organism: Homo sapiens
Category: Metabolite Pathway / Metabolic

## Description
Cardiolipin (CL) is an important component of the inner mitochondrial membrane where it constitutes about 20% of the total lipid composition. It is essential for the optimal function of numerous enzymes that are involved in mitochondrial energy metabolism (Wikipedia). Cardiolipin biosynthesis occurs mainly in the mitochondria, but there also exists an alternative synthesis route for CDP-diacylglycerol that takes place in the endoplasmic reticulum. This second route may supplement this pathway. All membrane-localized enzymes are coloured dark green in the image. First, dihydroxyacetone phosphate (or glycerone phosphate) from glycolysis is used by the cytosolic enzyme glycerol-3-phosphate dehydrogenase [NAD(+)] to synthesize sn-glycerol 3-phosphate. Second, the mitochondrial outer membrane enzyme glycerol-3-phosphate acyltransferase esterifies an acyl-group to the sn-1 position of sn-glycerol 3-phosphate to form 1-acyl-sn-glycerol 3-phosphate (lysophosphatidic acid or LPA). Third, the enzyme 1-acyl-sn-glycerol-3-phosphate acyltransferase converts LPA into phosphatidic acid (PA or 1,2-diacyl-sn-glycerol 3-phosphate) by esterifying an acyl-group to the sn-2 position of the glycerol backbone. PA is then transferred to the inner mitochondrial membrane to continue cardiolipin synthesis. Fourth, magnesium-dependent phosphatidate cytidylyltransferase catalyzes the conversion of PA into CDP-diacylglycerol. Fifth, CDP-diacylglycerol--glycerol-3-phosphate 3-phosphatidyltransferase synthesizes phosphatidylglycerophosphate (PGP). Sixth, phosphatidylglycerophosphatase and protein-tyrosine phosphatase dephosphorylates PGP to form phosphatidylglycerol (PG). Last, cardiolipin synthase catalyzes the synthesis of cardiolipin by transferring a phosphatidyl group from a second CDP-diacylglycerol to PG. It requires a divalent metal cation cofactor.

## References
PMID 16678169, PMID 21173190, PMID 22409430, PMID 16460752, PMID 24549054, PMID 7772607, PMID 14702039, PMID 17974005